One subsystem of gel_reference_model (margu2/iGEL604-GEM), a genome-scale metabolic model of an organism or community that the file does not name: 11 reactions and 8 genes.

reaction | equation | compartment | EC | gene rule | PMID
L-selenocysteine selenide-lyase (L-alanine-forming) | Reduced acceptor + L-Selenocysteine ⇌ Acceptor + L-Alanine + Hydrogen selenide | system | 4.4.1.16 | IB49_07070 | -
hydrogen selenide:NADP+ oxidoreductase | 3 H2O + 3 NADP+ + Hydrogen selenide → 3 NADPH + 5 H+ + Selenite | system | 1.8.1.9 | IB49_07485 | -
Painter reaction | 4 Glutathione + 2 H+ + Selenite → 3 H2O + Glutathione disulfide + Selenodiglutathione | system | - | - | -
R09368 | Glutathione + Selenodiglutathione → Glutathione disulfide + Glutathioselenol | system | - | - | -
ATP:selenate adenylyltransferase | ATP + Selenate → Diphosphate + Adenylylselenate | system | 2.7.7.4 | IB49_12600 | -
O-phosphorylhomoserine:selenocysteine Se-(3-amino-3-carboxypropyl)transferase; | L-Selenocysteine + O-Phosphorylhomoserine ⇌ Orthophosphate + L-Selenocystathionine | system | 2.5.1.48 | IB49_14655 | -
Selenocystathionine L-homocysteine-lyase (deaminating) | H2O + L-Selenocystathionine ⇌ Ammonia + Pyruvate + Selenohomocysteine | system | 4.4.1.13 | IB49_14660 or IB49_06650 | -
5-methyltetrahydropteroyltri-L-glutamate:L-selenohomocysteine Se-methyltransferase | 5-Methyltetrahydropteroyltri-L-glutamate + Selenohomocysteine ⇌ Tetrahydropteroyltri-L-glutamate + L-Selenomethionine | system | 2.1.1.13, 2.1.1.14 | IB49_13855 | -
Selenomethionine:tRNAMet ligase (AMP-forming) | ATP + tRNA(Met) + L-Selenomethionine ⇌ Diphosphate + AMP + Selenomethionyl-tRNA(Met) | system | 6.1.1.10 | IB49_10355 | -
O4-succinyl-L-homoserine:L-selenocysteine Se-(3-amino-3-carboxypropyl)transferase; | O-Succinyl-L-homoserine + L-Selenocysteine ⇌ Succinate + L-Selenocystathionine | system | 2.5.1.48 | IB49_14655 | -
methaneselenol:NADP+ oxidoreductase | 2 NADPH + 2 H+ + Methylselenic acid → 2 H2O + 2 NADP+ + Methaneselenol | system | 1.8.1.9 | IB49_07485 | -

Subsystem: Selenocompound metabolism